A KEGG organism pathway
Organism: Yersinia pseudotuberculosis PB1/+ (serotype 1B) (Prokaryotes > Bacteria > Enterobacteria > Yersinia)
Projected from a reference pathway through KEGG orthologs, so not all of it need apply to this organism.

Reaction sequence 1 (genes listed for only part of it):
Step 1: D-Glyceraldehyde 3-phosphate + Pyruvate <=> 1-Deoxy-D-xylulose 5-phosphate. Pyruvate + D-Glyceraldehyde 3-phosphate <=> 1-Deoxy-D-xylulose 5-phosphate + CO2 (R05636, EC 2.2.1.7). Catalysed by 1-deoxy-D-xylulose-5-phosphate synthase: YPTS_0980.
Step 2: 1-Deoxy-D-xylulose 5-phosphate => 2-C-Methyl-D-erythritol 4-phosphate. 2-C-Methyl-D-erythritol 4-phosphate + NADP+ <=> 1-Deoxy-D-xylulose 5-phosphate + NADPH + H+ (R05688, EC 1.1.1.267). Catalysed by 1-deoxy-D-xylulose-5-phosphate reductoisomerase: YPTS_3119.
Step 3: 2-C-Methyl-D-erythritol 4-phosphate => 4-(Cytidine 5'-diphospho)-2-C-methyl-D-erythritol. 2-C-Methyl-D-erythritol 4-phosphate + CTP <=> 4-(Cytidine 5'-diphospho)-2-C-methyl-D-erythritol + Diphosphate (R05633, EC 2.7.7.60). Catalysed by 2-C-methyl-D-erythritol 4-phosphate cytidylyltransferase: YPTS_0804.
Step 4: 4-(Cytidine 5'-diphospho)-2-C-methyl-D-erythritol => 2-Phospho-4-(cytidine 5'-diphospho)-2-C-methyl-D-erythritol. 4-(Cytidine 5'-diphospho)-2-C-methyl-D-erythritol + ATP <=> 2-Phospho-4-(cytidine 5'-diphospho)-2-C-methyl-D-erythritol + ADP (R05634, EC 2.7.1.148). Catalysed by 4-diphosphocytidyl-2-C-methyl-D-erythritol kinase: YPTS_2060.
Step 5: 2-Phospho-4-(cytidine 5'-diphospho)-2-C-methyl-D-erythritol => 2-C-Methyl-D-erythritol 2,4-cyclodiphosphate. 2-Phospho-4-(cytidine 5'-diphospho)-2-C-methyl-D-erythritol <=> 2-C-Methyl-D-erythritol 2,4-cyclodiphosphate + CMP (R05637, EC 4.6.1.12). Catalysed by 2-C-methyl-D-erythritol 2,4-cyclodiphosphate synthase: YPTS_0805.
Step 6: 2-C-Methyl-D-erythritol 2,4-cyclodiphosphate => 1-Hydroxy-2-methyl-2-butenyl 4-diphosphate. 2-C-Methyl-D-erythritol 2,4-cyclodiphosphate + 2 Reduced ferredoxin <=> 1-Hydroxy-2-methyl-2-butenyl 4-diphosphate + H2O + 2 Oxidized ferredoxin (R08689, EC 1.17.7.1). Catalysed by (E)-4-hydroxy-3-methylbut-2-enyl-diphosphate synthase: YPTS_2950. Alternatively: 1-Hydroxy-2-methyl-2-butenyl 4-diphosphate + H2O + Oxidized flavodoxin <=> 2-C-Methyl-D-erythritol 2,4-cyclodiphosphate + Reduced flavodoxin (R10859, EC 1.17.7.3). Catalysed by (E)-4-hydroxy-3-methylbut-2-enyl-diphosphate synthase: YPTS_2950.
Step 7: 1-Hydroxy-2-methyl-2-butenyl 4-diphosphate => Isopentenyl diphosphate. 1-Hydroxy-2-methyl-2-butenyl 4-diphosphate + 2 Reduced ferredoxin + 2 H+ <=> Isopentenyl diphosphate + 2 Oxidized ferredoxin + H2O (R05884, EC 1.17.7.4). Catalysed by 4-hydroxy-3-methylbut-2-en-1-yl diphosphate reductase: YPTS_0644.
Step 8: Isopentenyl diphosphate <=> Dimethylallyl diphosphate. Reaction R01123. No gene is listed for this step.

Reaction sequence 2 (genes listed for only part of it):
Step 1: Dimethylallyl diphosphate + Isopentenyl diphosphate => Geranyl diphosphate. Dimethylallyl diphosphate + Isopentenyl diphosphate <=> Diphosphate + Geranyl diphosphate (R01658, EC 2.5.1.1). Catalysed by farnesyl diphosphate synthase: YPTS_0981.
Step 2: Geranyl diphosphate + Isopentenyl diphosphate => trans,trans-Farnesyl diphosphate. Geranyl diphosphate + Isopentenyl diphosphate <=> Diphosphate + trans,trans-Farnesyl diphosphate (R02003, EC 2.5.1.10). Catalysed by farnesyl diphosphate synthase: YPTS_0981.
Step 3: trans,trans-Farnesyl diphosphate + Isopentenyl diphosphate => Geranylgeranyl diphosphate. Reaction R02061. No gene is listed for this step.

Further reactions:
Acetoacetyl-CoA + Acetyl-CoA => (S)-3-Hydroxy-3-methylglutaryl-CoA. (S)-3-Hydroxy-3-methylglutaryl-CoA + CoA <=> Acetyl-CoA + H2O + Acetoacetyl-CoA (R01978, EC 2.3.3.10). Catalysed by hydroxymethylglutaryl-CoA synthase: YPTS_1582.
trans-Anhydromevalonate 5-phosphate => Isopentenyl phosphate. trans-Anhydromevalonate 5-phosphate <=> Isopentenyl phosphate + CO2 (R12895, EC 4.1.1.126). Catalysed by flavin prenyltransferase: YPTS_2706.
1-Hydroxy-2-methyl-2-butenyl 4-diphosphate => Dimethylallyl diphosphate. Dimethylallyl diphosphate + 2 Oxidized ferredoxin + H2O <=> 1-Hydroxy-2-methyl-2-butenyl 4-diphosphate + 2 Reduced ferredoxin + 2 H+ (R08210, EC 1.17.7.4). Catalysed by 4-hydroxy-3-methylbut-2-en-1-yl diphosphate reductase: YPTS_0644.
trans,trans-Farnesyl diphosphate => di-trans,poly-cis-Undecaprenyl diphosphate. trans,trans-Farnesyl diphosphate + 8 Isopentenyl diphosphate <=> di-trans,poly-cis-Undecaprenyl diphosphate + 8 Diphosphate (R06447, EC 2.5.1.31). Catalysed by undecaprenyl diphosphate synthase: YPTS_3118.
trans,trans-Farnesyl diphosphate => all-trans-Octaprenyl diphosphate. trans,trans-Farnesyl diphosphate + 5 Isopentenyl diphosphate <=> all-trans-Octaprenyl diphosphate + 5 Diphosphate (R09248, EC 2.5.1.90). Catalysed by octaprenyl-diphosphate synthase: YPTS_0493.

Compounds on the reference map, across all species:
Pyruvate; Acetyl-CoA; D-Glyceraldehyde 3-phosphate; Isopentenyl diphosphate; Dimethylallyl diphosphate; Acetoacetyl-CoA; Geranyl diphosphate; Geranylgeranyl diphosphate; (S)-3-Hydroxy-3-methylglutaryl-CoA; (R)-Mevalonate; trans,trans-Farnesyl diphosphate; (R)-5-Phosphomevalonate; (2E,6E)-Farnesol; (R)-5-Diphosphomevalonate; all-trans-Hexaprenyl diphosphate; cis-1,4-Polyisoprene; 2-trans,6-trans-Farnesal; all-trans-Nonaprenyl diphosphate; all-trans-Octaprenyl diphosphate; all-trans-Heptaprenyl diphosphate; all-trans-Pentaprenyl diphosphate; Protein C-terminal S-farnesyl-L-cysteine; di-trans,poly-cis-Undecaprenyl diphosphate; Protein C-terminal S-farnesyl-L-cysteine methyl ester; Phytyl diphosphate; ditrans,polycis-Polyprenyl diphosphate; Polyprenol; 2-C-Methyl-D-erythritol 4-phosphate; 4-(Cytidine 5'-diphospho)-2-C-methyl-D-erythritol; 2-Phospho-4-(cytidine 5'-diphospho)-2-C-methyl-D-erythritol; 1-Deoxy-D-xylulose 5-phosphate; 2-C-Methyl-D-erythritol 2,4-cyclodiphosphate; 1-Hydroxy-2-methyl-2-butenyl 4-diphosphate; Isoprene; 2-cis,6-trans-Farnesyl diphosphate; all-trans-Decaprenyl diphosphate; trans,octacis-Decaprenyl diphosphate; Farnesylcysteine; 2-cis,6-cis-Farnesyl diphosphate; tritrans,heptacis-Undecaprenyl diphosphate; trans,polycis-Polyprenyl diphosphate; S-Farnesyl protein; trans,trans-Farnesyl phosphate; Isopentenyl phosphate; (R)-Mevalonate 3-phosphate; (R)-Mevalonate 3,5-bisphosphate; trans-Anhydromevalonate 5-phosphate

The pathway described above: Terpenoid backbone biosynthesis - Yersinia pseudotuberculosis PB1/+ (serotype 1B)
KEGG pathway ypb00900
Class: Metabolism > Metabolism of terpenoids and polyketides

Terpenoids, also known as isoprenoids, are a large class of natural products consisting of isoprene (C5) units. There are two biosynthetic pathways, the mevalonate pathway and the non-mevalonate pathway or the MEP/DOXP pathway, for the terpenoid building blocks: isopentenyl diphosphate (IPP) and dimethylallyl diphosphate (DMAPP). The action of prenyltransferases then generates higher-order building blocks: geranyl diphosphate (GPP), farsenyl diphosphate (FPP), and geranylgeranyl diphosphate (GGPP), which are the precursors of monoterpenoids (C10), sesquiterpenoids (C15), and diterpenoids (C20), respectively. Condensation of these building blocks gives rise to the precursors of sterols (C30) and carotenoids (C40). The MEP/DOXP pathway is absent in higher animals and fungi, but in green plants the MEP/DOXP and mevalonate pathways co-exist in separate cellular compartments. The MEP/DOXP pathway, operating in the plastids, is responsible for the formation of essential oil monoterpenes and linalyl acetate, some sesquiterpenes, diterpenes, and carotenoids and phytol. The mevalonate pathway, operating in the cytosol, gives rise to triterpenes, sterols, and most sesquiterpenes.

Related pathways:
Glycolysis / Gluconeogenesis; Ubiquinone and other terpenoid-quinone biosynthesis; Cysteine and methionine metabolism
